Alanine and Aspartate Metabolism in Escherichia coli
Subsystem of all_models_refined (auz107/DS_Lab), a genome-scale metabolic model of Escherichia coli. It holds 9 reactions and 12 genes.

1. alanine racemase (ALAR), EC 5.1.1.1
   L-Alanine <-> D-Alanine  (cytosol)
   Genes: dadX or alr

2. D-Amino acid dehydrogenase (DAAD), EC 1.4.99.1
   D-Alanine + Flavin adenine dinucleotide oxidized + H2O -> Flavin adenine dinucleotide reduced + Ammonium + Pyruvate  (cytosol)
   Genes: dadA

3. L-alanine transaminase (ALATA_L), EC 2.6.1.2
   2-Oxoglutarate + L-Alanine <-> L-Glutamate + Pyruvate  (cytosol)
   Genes: alaA or alaC

4. aspartate transaminase (ASPTA), EC 2.6.1.1
   2-Oxoglutarate + L-Aspartate <-> L-Glutamate + Oxaloacetate  (cytosol)
   Genes: aspC

5. L-asparaginase (ASNNpp), EC 3.5.1.1, 3.5.1.38, 3.5.5.4
   L-Asparagine + H2O -> L-Aspartate + Ammonium  (periplasm)
   Genes: ansB

6. L-asparaginase (ASNN), EC 3.5.1.1, 3.5.1.38, 3.5.5.4
   L-Asparagine + H2O -> L-Aspartate + Ammonium  (cytosol)
   Genes: ansA or iaaA

7. asparagine synthase (glutamine-hydrolysing) (ASNS1), EC 6.3.5.4
   L-Aspartate + ATP + L-Glutamine + H2O -> AMP + L-Asparagine + L-Glutamate + H+ + Diphosphate  (cytosol)
   Genes: asnB

8. asparagine synthetase (ASNS2), EC 6.3.1.1, 6.3.5.4
   L-Aspartate + ATP + Ammonium -> AMP + L-Asparagine + H+ + Diphosphate  (cytosol)
   Genes: asnA

9. L-aspartase (ASPT), EC 4.3.1.1
   L-Aspartate -> Fumarate + Ammonium  (cytosol)
   Genes: aspA

Genes: dadX, alr, alaA, alaC, ansA, iaaA, ansB, asnB, asnA, aspA, aspC, dadA